Pentose phosphate pathway in Lactobacillus crispatus
Subsystem of Lactobacillus crispatus strain UMNLC24 (Tjmoutinho/Lactobacillus), a genome-scale metabolic model of Lactobacillus crispatus. It holds 15 reactions and 16 genes.
The model file names no subsystems; reactions are grouped by the subsystem or pathway that their identifiers have in BiGG, VMH, KEGG or MetaCyc, so a group may be only a fragment of its pathway.

1. ATP:D-ribose 5-phosphotransferase, EC 2.7.1.15
   ATP + D-Ribose <-> ADP + H+ + ribose-5-phosphate  (cytosol)
   Genes: 47770__SBML_DOTWSBML_DOT__peg_._1366

2. ATP:D-ribose-5-phosphate diphosphotransferase, EC 2.7.6.1
   ATP + ribose-5-phosphate <-> AMP + H+ + PRPP  (cytosol)
   Genes: 47770__SBML_DOTWSBML_DOT__peg_._1413 or 47770__SBML_DOTWSBML_DOT__peg_._282

3. D-Ribose 1,5-phosphomutase, EC 5.4.2.2, 5.4.2.7
   Ribose 1-phosphate <-> ribose-5-phosphate  (cytosol)
   Genes: 47770__SBML_DOTWSBML_DOT__peg_._2075

4. ATP:2-dehydro-3-deoxy-D-gluconate 6-phosphotransferase, EC 2.7.1.178, 2.7.1.45
   ATP + 2-keto-3-deoxygluconate <-> ADP + H+ + 2-Keto-3-deoxy-6-phosphogluconate  (cytosol)
   Genes: 47770__SBML_DOTWSBML_DOT__peg_._2084

5. 2-dehydro-3-deoxy-D-gluconate-6-phosphate D-glyceraldehyde-3-phosphate-lyase, EC 4.1.2.-, 4.1.2.14
   2-Keto-3-deoxy-6-phosphogluconate <-> Pyruvate + Glyceraldehyde3-phosphate  (cytosol)
   Genes: 47770__SBML_DOTWSBML_DOT__peg_._464 and 47770__SBML_DOTWSBML_DOT__peg_._464

6. Sedoheptulose-7-phosphate:D-glyceraldehyde-3-phosphate glycolaldehyde transferase, EC 2.2.1.1
   Glyceraldehyde3-phosphate + Sedoheptulose7-phosphate -> ribose-5-phosphate + D-Xylulose5-phosphate  (cytosol)

7. D-Ribulose-5-phosphate 3-epimerase, EC 5.1.3.1
   D-Ribulose5-phosphate <-> D-Xylulose5-phosphate  (cytosol)
   Genes: 47770__SBML_DOTWSBML_DOT__peg_._530 or (47770__SBML_DOTWSBML_DOT__peg_._1757 or 47770__SBML_DOTWSBML_DOT__peg_._1954)

8. D-Xylulose 5-phosphate D-glyceraldehyde-3-phosphate-lyase (adding phosphate; acetyl-phosphate-forming), EC 4.1.2.22, 4.1.2.9
   Phosphate + D-Xylulose5-phosphate -> H2O + Glyceraldehyde3-phosphate + Acetylphosphate  (cytosol)
   Genes: 47770__SBML_DOTWSBML_DOT__peg_._1374

9. ATP:(R)-glycerate 2-phosphotransferase, EC 2.7.1.-, 2.7.1.165, 2.7.1.31
   ATP + Glycerate <-> ADP + H+ + 2-Phospho-D-glycerate  (cytosol)
   Genes: 47770__SBML_DOTWSBML_DOT__peg_._130

10. Deoxyribokinase, EC 2.7.1.15
   ADP + H+ + deoxyribose-5-phosphate <-> ATP + Thyminose  (cytosol)
   Genes: 47770__SBML_DOTWSBML_DOT__peg_._1366

11. ATP:D-Gluconate 6-phosphotransferase, EC 2.7.1.12
   ATP + GLCN <-> ADP + H+ + 6-Phospho-D-gluconate  (cytosol)
   Genes: 47770__SBML_DOTWSBML_DOT__peg_._613 or 47770__SBML_DOTWSBML_DOT__peg_._613

12. 6-Phospho-D-gluconate:NADP+ 2-oxidoreductase (decarboxylating), EC 1.1.1.351, 1.1.1.44
   NADP + 6-Phospho-D-gluconate -> NADPH + CO2 + D-Ribulose5-phosphate  (cytosol)
   Genes: 47770__SBML_DOTWSBML_DOT__peg_._399

13. D-ribose-5-phosphate aldose-ketose-isomerase, EC 5.3.1.6
   D-Ribulose5-phosphate -> ribose-5-phosphate  (cytosol)

14. beta-D-Glucose-6-phosphate:NADP+ 1-oxoreductase, EC 1.1.1.49
   NADP + beta-D-Glucose 6-phosphate <-> NADPH + H+ + 6-phospho-D-glucono-1-5-lactone  (cytosol)
   Genes: 47770__SBML_DOTWSBML_DOT__peg_._667

15. 6-Phospho-D-glucono-1,5-lactone lactonohydrolase, EC 3.1.1.31
   H2O + 6-phospho-D-glucono-1-5-lactone -> H+ + 6-Phospho-D-gluconate  (cytosol)
   Genes: 47770__SBML_DOTWSBML_DOT__peg_._1645 or 47770__SBML_DOTWSBML_DOT__peg_._908